One subsystem of AGORA2 Haemophilus influenzae PittII, a genome-scale metabolic model of Haemophilus influenzae PittII, version 2.01: 5 reactions and 6 genes.
Reactions are grouped by the subsystem they have in other AGORA2 strains.

1. Alanyl Aminopeptidase (Cys-Gly), EC 3.4.11.1, 3.4.11.2, 3.4.11.23, 3.4.13.-, 3.4.13.18
   L-cysteinylglycine + H2O -> L-cysteine + Glycine  (cytoplasm)
   Genes: CGSHIII_RS04615 or CGSHIII_RS04540 or CGSHIII_RS00910 or CGSHIII_RS03175 or CGSHIII_RS08295

2. Gamma-Glutamylcysteine Synthetase, EC 6.3.2.2
   ATP + L-cysteine + L-glutamate -> ADP + gamma-L-Glutamyl-L-cysteine + H+ + phosphate  (cytoplasm)

3. Glutathione Synthetase, EC 6.3.2.3
   ATP + gamma-L-Glutamyl-L-cysteine + Glycine -> ADP + Reduced glutathione + H+ + phosphate  (cytoplasm)

4. glutathione disulfide reductase, EC 1.8.1.7
   2 Reduced glutathione + NADP+ <-> Oxidized glutathione + H+ + NADPH  (cytoplasm)
   Genes: CGSHIII_RS01570

5. Gamma-glutamyltransferase, EC 2.3.2.2
   L-cysteinylglycine + L-glutamate -> Reduced glutathione + H2O  (cytoplasm)

Subsystem: Glutathione metabolism